A KEGG organism pathway
Organism: Pseudomonas putida H8234 (Prokaryotes > Bacteria > other Gammaproteobacteria > Pseudomonas)
Projected from a reference pathway through KEGG orthologs, so not all of it need apply to this organism.

## Reaction sequence 1
1) Phosphoenolpyruvate + CO2 => Oxaloacetate. Orthophosphate + Oxaloacetate <=> H2O + Phosphoenolpyruvate + CO2 (R00345, EC 4.1.1.31). Catalysed by phosphoenolpyruvate carboxylase: L483_05390.
2) Oxaloacetate => (S)-Malate. (S)-Malate + NAD+ <=> Oxaloacetate + NADH + H+ (R00342, EC 1.1.1.37). Catalysed by malate dehydrogenase: L483_03370.

## Reaction sequence 2 (genes listed for only part of it)
1) CO2 + D-Ribulose 1,5-bisphosphate => 3-Phospho-D-glycerate. Reaction R00024. No gene is listed for this step.
2) 3-Phospho-D-glycerate => 3-Phospho-D-glyceroyl phosphate. ATP + 3-Phospho-D-glycerate <=> ADP + 3-Phospho-D-glyceroyl phosphate (R01512, EC 2.7.2.3). Catalysed by phosphoglycerate kinase: L483_29965.
3) 3-Phospho-D-glyceroyl phosphate => D-Glyceraldehyde 3-phosphate. D-Glyceraldehyde 3-phosphate + Orthophosphate + NAD+ <=> 3-Phospho-D-glyceroyl phosphate + NADH + H+ (R01061, EC 1.2.1.12). Catalysed by glyceraldehyde 3-phosphate dehydrogenase (phosphorylating): gapA (L483_04895), L483_07990.
4) D-Glyceraldehyde 3-phosphate <=> Glycerone phosphate (R01015, EC 5.3.1.1). Catalysed by triosephosphate isomerase (TIM): L483_28145.
5) D-Glyceraldehyde 3-phosphate + Glycerone phosphate => D-Fructose 1,6-bisphosphate. D-Fructose 1,6-bisphosphate <=> Glycerone phosphate + D-Glyceraldehyde 3-phosphate (R01068, EC 4.1.2.13). Catalysed by fructose-bisphosphate aldolase, class II: L483_29950.
6) D-Fructose 1,6-bisphosphate => D-Fructose 6-phosphate. D-Fructose 1,6-bisphosphate + H2O <=> D-Fructose 6-phosphate + Orthophosphate (R00762, EC 3.1.3.11). Catalysed by fructose-1,6-bisphosphatase I: L483_30360.
7) D-Fructose 6-phosphate + D-Glyceraldehyde 3-phosphate <=> D-Erythrose 4-phosphate + D-Xylulose 5-phosphate (R01067, EC 2.2.1.1). Catalysed by transketolase: L483_29975.
8) D-Erythrose 4-phosphate + Glycerone phosphate => Sedoheptulose 1,7-bisphosphate. Sedoheptulose 1,7-bisphosphate <=> Glycerone phosphate + D-Erythrose 4-phosphate (R01829, EC 4.1.2.13). Catalysed by fructose-bisphosphate aldolase, class II: L483_29950.
9) From the product of step 7: D-Erythrose 4-phosphate + D-Fructose 6-phosphate => Sedoheptulose 7-phosphate + D-Glyceraldehyde 3-phosphate. Sedoheptulose 7-phosphate + D-Glyceraldehyde 3-phosphate <=> D-Erythrose 4-phosphate + D-Fructose 6-phosphate (R08575, EC 2.2.1.2). Catalysed by transaldolase: L483_08085.
10) From the product of step 8: Sedoheptulose 1,7-bisphosphate => Sedoheptulose 7-phosphate. Reaction R01845. No gene is listed for this step.
11) Sedoheptulose 7-phosphate + D-Glyceraldehyde 3-phosphate <=> D-Ribose 5-phosphate + D-Xylulose 5-phosphate (R01641, EC 2.2.1.1). Catalysed by transketolase: L483_29975.
12) D-Ribose 5-phosphate <=> D-Ribulose 5-phosphate (R01056, EC 5.3.1.6). Catalysed by ribose 5-phosphate isomerase A: L483_30885.
13) From the product of step 11: D-Xylulose 5-phosphate => D-Ribulose 5-phosphate. D-Ribulose 5-phosphate <=> D-Xylulose 5-phosphate (R01529, EC 5.1.3.1). Catalysed by ribulose-phosphate 3-epimerase: L483_02115.
14) D-Ribulose 5-phosphate => D-Ribulose 1,5-bisphosphate. Reaction R01523. No gene is listed for this step.

## Further reactions
* Oxaloacetate => Phosphoenolpyruvate. ATP + Oxaloacetate <=> ADP + Phosphoenolpyruvate + CO2 (R00341, EC 4.1.1.49). Catalysed by phosphoenolpyruvate carboxykinase (ATP): L483_01005.
* (S)-Malate <=> Pyruvate + CO2. (S)-Malate + NADP+ <=> Pyruvate + CO2 + NADPH + H+ (R00216, EC 1.1.1.40). Catalysed by malate dehydrogenase (oxaloacetate-decarboxylating)(NADP+): L483_30570.

Name of this pathway: Carbon fixation in photosynthetic organisms - Pseudomonas putida H8234
KEGG pathway pput00710
Class: Metabolism > Energy metabolism

## Modules complete in this genome
* CAM (Crassulacean acid metabolism), dark (M00168)
